One subsystem of BiGGr 562_47714, a genome-scale metabolic model of Escherichia coli (genome 562.47714): 39 reactions and 11 genes.
The model file names no subsystems; reactions are grouped by the subsystem or pathway that their identifiers have in BiGG, VMH, KEGG or MetaCyc, so a group may be only a fragment of its pathway.

- choline alfoscerate + H2O -> choline + sn-glycerol 3-phosphate(2-) + hydron in the cytosol. Glycerophosphodiester phosphodiesterase (Glycerophosphocholine) (EC 3.1.4.2, 3.1.4.46), encoded by IGPJAEPD_03595. Rhea 16061.
- CTP(4-) + hydron + 1,2-dihexadecanoyl-sn-glycerol-3-phosphate(2-) -> CDP-dipalmitoyl-sn-glycerol(2-) + diphosphate(3-) in the cytosol. CDP-diacylglycerol synthetase (n-C16:0) (EC 2.7.7.41), encoded by IGPJAEPD_00172.
- CDP-dipalmitoyl-sn-glycerol(2-) + H2O -> cytidine 5'-monophosphate(2-) + 2 hydron + 1,2-dihexadecanoyl-sn-glycerol-3-phosphate(2-) in the cytosol. CDP-Diacylglycerol pyrophostatase (n-C16:0) (EC 3.6.1.26), encoded by IGPJAEPD_04073.
- hydroxyacetone + hydron + NADH(2-) -> (R)-propane-1,2-diol + NAD(1-) in the cytosol. aldose reductase (acetol), encoded by IGPJAEPD_04101.
- H2O + 1,2-dihexadecanoyl-sn-glycerol-3-phosphate(2-) -> 1,2-dipalmitoyl-sn-glycerol + phosphate in the cytosol. Phosphatidate phosphatase (n-C16:0) (EC 3.1.3.4), encoded by IGPJAEPD_01432. Rhea 43236.
- 1,2-dipalmitoyl-sn-glycerol + ATP(4-) -> ADP(3-) + hydron + 1,2-dihexadecanoyl-sn-glycerol-3-phosphate(2-) in the cytosol. diacylglycerol kinase (n-C16:0) (EC 2.7.1.107), encoded by IGPJAEPD_04200. Rhea 63324.
- 1-(sn-glycero-3-O-phosphonato)-1D-myo-inositol + H2O -> sn-glycerol 3-phosphate(2-) + hydron + myo-inositol in the cytosol. Glycerophosphodiester phosphodiesterase (Glycerophosphoinositol) (EC 3.1.4.44), encoded by IGPJAEPD_03595. Rhea 16501.
- choline alfoscerate + H2O -> choline + sn-glycerol 3-phosphate(2-) + hydron in the periplasm. Glycerophosphodiester phosphodiesterase (Glycerophosphocholine) (EC 3.1.4.2, 3.1.4.46), encoded by IGPJAEPD_02391. Rhea 16061.
- 1-(sn-glycero-3-O-phosphonato)-1D-myo-inositol + H2O -> sn-glycerol 3-phosphate(2-) + hydron + myo-inositol in the periplasm. Glycerophosphodiester phosphodiesterase (Glycerophosphoinositol) (EC 3.1.4.44), encoded by IGPJAEPD_02391. Rhea 16501.
- sn-glycero-3-phosphoserine(1-) + H2O -> sn-glycerol 3-phosphate(2-) + hydron + L-serine in the periplasm. Glycerophosphodiester phosphodiesterase (Glycerophosphoserine) (EC 3.1.4.46), encoded by IGPJAEPD_02391. Rhea 29875.
- sn-glycero-3-phosphoglycerol(1-) + H2O -> sn-glycerol 3-phosphate(2-) + glycerol + hydron in the cytosol. Glycerophosphodiester phosphodiesterase (Glycerophosphoglycerol) (EC 3.1.4.46), encoded by IGPJAEPD_03595. Rhea 29907.
- PE(0:0/14:0) + H2O -> glycerophosphatidylethanolamine + hydron + tetradecanoate in the cytosol. Lysophospholipase L2 (2-acylglycerophosphoethanolamine, n-C14:0), encoded by IGPJAEPD_03978.
- glycerophosphatidylethanolamine + H2O -> ethanolaminium(1+) + sn-glycerol 3-phosphate(2-) + hydron in the cytosol. Glycerophosphodiester phosphodiesterase (Glycerophosphoethanolamine) (EC 3.1.4.2, 3.1.4.46), encoded by IGPJAEPD_03595.
- H2O + 1,2-dihexadecanoyl-sn-glycero-3-phosphoethanolamine zwitterion -> 2-hexadecanoyl-sn-glycero-3-phosphoethanolamine zwitterion + hydron + hexadecanoate in the periplasm. Phospholipase A1 (phosphatidylethanolamine, n-C16:0) (periplasm) (EC 3.1.1.32), encoded by IGPJAEPD_03974.
- 2-octadecanoyl-sn-glycero-3-phosphoethanolamine + H2O -> glycerophosphatidylethanolamine + hydron + octadecanoate in the cytosol. Lysophospholipase L2 (2-acylglycerophosphoethanolamine, n-C18:0) (EC 3.1.1.5), encoded by IGPJAEPD_03978.
- 2-octadecanoyl-sn-glycero-3-phosphoethanolamine + ATP(4-) + octadecanoate -> adenosine 5'-monophosphate(2-) + 1,2-distearoylphosphatidylethanolamine zwitterion + diphosphate(3-) in the cytosol. 2-acyl-glycerophospho-ethanolamine acyltransferase (n-C18:0) (EC 2.3.1.40), encoded by IGPJAEPD_02993.
- H2O + 1,2-distearoylphosphatidylethanolamine zwitterion -> 2-octadecanoyl-sn-glycero-3-phosphoethanolamine + hydron + octadecanoate in the periplasm. Phospholipase A1 (phosphatidylethanolamine, n-C18:0) (periplasm) (EC 3.1.1.32), encoded by IGPJAEPD_03974.
- H2O + 1,2-dimyrsitoylphosphatidate(2-) -> 1,2 ditetradecanoylglycerol + phosphate in the periplasm. Phosphatidate phosphatase (periplasmic, n-C14:0), encoded by IGPJAEPD_01432.
- H2O + 1,2-dihexadecanoyl-sn-glycerol-3-phosphate(2-) -> 1,2-dipalmitoyl-sn-glycerol + phosphate in the periplasm. Phosphatidate phosphatase (periplasmic, n-C16:0) (EC 3.1.3.4), encoded by IGPJAEPD_01432. Rhea 43236.
- sn-glycero-3-phosphoserine(1-) + H2O -> sn-glycerol 3-phosphate(2-) + hydron + L-serine in the cytosol. Glycerophosphodiester phosphodiesterase (Glycerophosphoserine) (EC 3.1.4.46), encoded by IGPJAEPD_03595. Rhea 29875.
- 1-octadecanoyl-sn-glycero-3-phospho-(1'-sn-glycerol)(1-) + H2O -> sn-glycero-3-phosphoglycerol(1-) + hydron + octadecanoate in the periplasm. Lysophospholipase L1 (2-acylglycerophosphoglycerol, n-C18:0) (periplasm), encoded by IGPJAEPD_00582.
- sn-glycero-3-phosphoglycerol(1-) + H2O -> sn-glycerol 3-phosphate(2-) + glycerol + hydron in the periplasm. Glycerophosphodiester phosphodiesterase (Glycerophosphoglycerol) (EC 3.1.4.46), encoded by IGPJAEPD_02391. Rhea 29907.
- 1-hexadecanoyl-sn-glycero-3-phospho-(1'-sn-glycerol)(1-) + H2O -> sn-glycero-3-phosphoglycerol(1-) + hydron + hexadecanoate in the periplasm. Lysophospholipase L1 (2-acylglycerophosphoglycerol, n-C16:0) (periplasm), encoded by IGPJAEPD_00582.
- H2O + 1,2-dihexadecanoyl-sn-glycero-3-phosphoethanolamine zwitterion -> 1-hexadecanoyl-sn-glycero-3-phosphoethanolamine zwitterion + hydron + hexadecanoate in the periplasm. Phospholipase A2 (phosphatidylethanolamine, n-C16:0) (periplasm), encoded by IGPJAEPD_03974. Rhea 62100.
- 1-hexadecanoyl-sn-glycero-3-phosphoethanolamine zwitterion + H2O -> glycerophosphatidylethanolamine + hydron + hexadecanoate in the periplasm. Lysophospholipase L1 (2-acylglycerophosphoethanolamine, n-C16:0) (periplasm), encoded by IGPJAEPD_00582.
- glycerophosphatidylethanolamine + H2O -> ethanolaminium(1+) + sn-glycerol 3-phosphate(2-) + hydron in the periplasm. Glycerophosphodiester phosphodiesterase (Glycerophosphoethanolamine) (EC 3.1.4.2, 3.1.4.46), encoded by IGPJAEPD_02391.
- 1-stearoyl-sn-glycero-3-phosphate(2-) + H2O -> sn-glycerol 3-phosphate(2-) + hydron + octadecanoate in the periplasm. Lysophospholipase L1 (2-acylglycerophosphotidate, n-C18:0) (periplasm) (EC 3.1.1.5), encoded by IGPJAEPD_00582.
- 1-myristoyl-sn-glycero-3-phosphoethanolamine zwitterion + H2O -> glycerophosphatidylethanolamine + hydron + tetradecanoate in the periplasm. Lysophospholipase L1 (2-acylglycerophosphoethanolamine, n-C14:0) (periplasm), encoded by IGPJAEPD_00582.
- 1-tetradecanoyl-sn-glycero-3-phospho-(1'-sn-glycerol)(1-) + H2O -> sn-glycero-3-phosphoglycerol(1-) + hydron + tetradecanoate in the periplasm. Lysophospholipase L1 (2-acylglycerophosphoglycerol, n-C14:0) (periplasm), encoded by IGPJAEPD_00582.
- 2-hexadecanoyl-sn-glycero-3-phosphoethanolamine zwitterion + H2O -> glycerophosphatidylethanolamine + hydron + hexadecanoate in the cytosol. Lysophospholipase L2 (2-acylglycerophosphoethanolamine, n-C16:0) (EC 3.1.1.5), encoded by IGPJAEPD_03978.
- 2-hexadecanoyl-sn-glycero-3-phosphoethanolamine zwitterion + ATP(4-) + hexadecanoate -> adenosine 5'-monophosphate(2-) + 1,2-dihexadecanoyl-sn-glycero-3-phosphoethanolamine zwitterion + diphosphate(3-) in the cytosol. 2-acyl-glycerophospho-ethanolamine acyltransferase (n-C16:0) (EC 2.3.1.40), encoded by IGPJAEPD_02993.
- H2O + 1,2-dihexadecanoyl-sn-glycerol-3-phosphate(2-) -> 1-palmitoyl-sn-glycerol 3-phosphate(2-) + hydron + hexadecanoate in the periplasm. Phospholipase A2 (phosphatidate, n-C16:0) (periplasm) (EC 3.1.1.4), encoded by IGPJAEPD_03974. Rhea 63304.
- 1-palmitoyl-sn-glycerol 3-phosphate(2-) + H2O -> sn-glycerol 3-phosphate(2-) + hydron + hexadecanoate in the periplasm. Lysophospholipase L1 (2-acylglycerophosphotidate, n-C16:0) (periplasm) (EC 3.1.1.5), encoded by IGPJAEPD_00582. Rhea 49092.
- 1-lauroyl-sn-glycerol 3-phosphate(2-) + H2O -> dodecanoate + sn-glycerol 3-phosphate(2-) + hydron in the periplasm. Lysophospholipase L1 (2-acylglycerophosphotidate, n-C12:0) (periplasm) (EC 3.1.1.5), encoded by IGPJAEPD_00582.
- PE(12:0/0:0) + H2O -> dodecanoate + glycerophosphatidylethanolamine + hydron in the periplasm. Lysophospholipase L1 (2-acylglycerophosphoethanolamine, n-C12:0) (periplasm), encoded by IGPJAEPD_00582.
- H2O + 1,2-distearoylphosphatidylethanolamine zwitterion -> 1-stearoyl-sn-glycero-3-phosphoethanolamine + hydron + octadecanoate in the periplasm. Phospholipase A2 (phosphatidylethanolamine, n-C18:0) (periplasm), encoded by IGPJAEPD_03974.
- 1-stearoyl-sn-glycero-3-phosphoethanolamine + H2O -> glycerophosphatidylethanolamine + hydron + octadecanoate in the periplasm. Lysophospholipase L1 (2-acylglycerophosphoethanolamine, n-C18:0) (periplasm), encoded by IGPJAEPD_00582.
- 1,2 ditetradecanoylglycerol + ATP(4-) -> ADP(3-) + hydron + 1,2-dimyrsitoylphosphatidate(2-) in the cytosol. diacylglycerol kinase (n-C14:0), encoded by IGPJAEPD_04200.
- H2O + 1,2-dimyrsitoylphosphatidate(2-) -> 1,2 ditetradecanoylglycerol + phosphate in the cytosol. Phosphatidate phosphatase (n-C14:0), encoded by IGPJAEPD_01432.

Genes: IGPJAEPD_03595, IGPJAEPD_02391, IGPJAEPD_03978, IGPJAEPD_03974, IGPJAEPD_02993, IGPJAEPD_00172, IGPJAEPD_01432, IGPJAEPD_04073, IGPJAEPD_04101, IGPJAEPD_00582, IGPJAEPD_04200

Subsystem: Glycerophospholipid metabolism